EMBL GEMs Lascolabacillus massiliensis SIT8: Energy Metabolism
Organism: Lascolabacillus massiliensis SIT8
4 reactions and 4 genes.
The model file names no subsystems; reactions are grouped by the subsystem or pathway that their identifiers have in BiGG, VMH, KEGG or MetaCyc, so a group may be only a fragment of its pathway.

1. Quinon:iron(III) oxidoreductase (FERIRDe)
   2 Fe3+ [extracellular space] + Ubiquinol [cytosol] → 2 Fe2+ [extracellular space] + 2 H+ [extracellular space] + Ubiquinone [cytosol]

2. NADH dehydrogenase (NADHDH)
   3 H+ [cytosol] + Nicotinamide adenine dinucleotide - reduced [cytosol] + Ubiquinone [cytosol] → Nicotinamide adenine dinucleotide [cytosol] + 2 H+ [extracellular space] + Ubiquinol [cytosol]
   Genes: WP_053826896.1 or WP_082057419.1

3. Ferredoxin NADH linked hydrogenase (HYDFDN)
   3 H+ + Nicotinamide adenine dinucleotide - reduced + Ferredoxin (reduced form 4:2) → 2 H2 + Nicotinamide adenine dinucleotide + Ferredoxin (oxidized form 4:2)  (cytosol)
   Genes: WP_053826948.1 and WP_053826949.1 and WP_082057419.1

4. Ferredoxin NADPH linked hydrogenase (HYDFDN2r)
   2 H2 + Nicotinamide adenine dinucleotide phosphate + Ferredoxin (oxidized form 4:2) ⇌ 3 H+ + Nicotinamide adenine dinucleotide phosphate - reduced + Ferredoxin (reduced form 4:2)  (cytosol)
   Genes: WP_053826948.1 and WP_053826949.1 and WP_082057419.1

Genes: WP_053826948.1, WP_053826949.1, WP_082057419.1, WP_053826896.1